One subsystem of Path2Models BMID000000141870, a genome-scale metabolic model of Bacillus cellulosilyticus (strain ATCC 21833 / DSM 2522 / FERM P-1141 / JCM 9156 / N-4): 4 reactions and 6 genes.
The model assigns no subsystems; reactions are grouped by the KEGG pathway of their KEGG reaction, so a group may be only a fragment of its pathway. Arrows are two-way because the pipeline did not curate directions.

1. L-methionine:2-oxo-acid aminotransferase, EC 2.6.1.-, 2.6.1.88
   4-methylthio-2-oxobutanoate + an L-amino acid <-> a 2-oxocarboxylate + L-methionine zwitterion  (intracellular)
   Genes: MetaCyc_GHTT_3470_MONOMER

2. L-Valine:2-oxoglutarate aminotransferase, EC 2.6.1.42, 2.6.1.6
   3-methyl-2-oxobutanoate + L-glutamate <-> L-valine zwitterion + 2-oxoglutarate  (intracellular)
   Genes: Bcell_1399 or Bcell_2008 or Bcell_1731 or MetaCyc_GHTT_1465_MONOMER or MetaCyc_GHTT_2080_MONOMER

3. L-Isoleucine:2-oxoglutarate aminotransferase, EC 2.6.1.42, 2.6.1.67
   2-oxoglutarate + L-isoleucine zwitterion <-> (S)-3-methyl-2-oxovalerate + L-glutamate  (intracellular)
   Genes: Bcell_1399 or Bcell_2008 or Bcell_1731 or MetaCyc_GHTT_1465_MONOMER or MetaCyc_GHTT_2080_MONOMER

4. L-Leucine:2-oxoglutarate aminotransferase, EC 2.6.1.42, 2.6.1.6, 2.6.1.67
   4-methyl-2-oxopentanoate + L-glutamate <-> L-leucine zwitterion + 2-oxoglutarate  (intracellular)
   Genes: Bcell_1399 or Bcell_2008 or Bcell_1731 or MetaCyc_GHTT_1465_MONOMER or MetaCyc_GHTT_2080_MONOMER

Subsystem: Glucosinolate biosynthesis